Cardiolipin Biosynthesis CL(14:0/16:1(11Z)/16:1(11Z)/22:1(11Z)) (PW009069)

Organism: Saccharomyces cerevisiae S288C
Source: YMDB

Reactions of these enzymes among the pathway's metabolites
1. PA(14:0/16:1(11Z)) + Hydrogen Ion + Cytidine triphosphate => Pyrophosphate + CDP-DG(14:0/16:1(11Z)); enzyme: Phosphatidate cytidylyltransferase (CDS1), Phosphatidate cytidylyltransferase, mitochondrial (TAM41)
2. CDP-DG(14:0/16:1(11Z)) + Glycerol 3-phosphate => PGP(14:0/16:1(11Z)) + Hydrogen Ion + Cytidine monophosphate; enzyme: CDP-diacylglycerol--glycerol-3-phosphate 3-phosphatidyltransferase (PGS1)
3. PGP(14:0/16:1(11Z)) + Water => Phosphate + PG(14:0/16:1(11Z)); enzyme: Phosphatidylglycerophosphatase GEP4, mitochondrial (GEP4)
4. PG(14:0/16:1(11Z)) + CDP-DG(16:0/16:0) => Cytidine monophosphate + Hydrogen Ion + CL(14:0/16:1(11Z)/16:1(11Z)/22:1(11Z)); enzyme: Cardiolipin synthase (CRD1)
5. CL(14:0/16:1(11Z)/16:1(11Z)/22:1(11Z)) => 1-MLCL(0:0/16:0/16:0/16:0); enzyme: Cld1p (N1P9W4)
6. 2-MLCL(16:0/16:0/16:0/0:0) => CL(14:0/16:1(11Z)/16:1(11Z)/22:1(11Z)); enzyme: Taz1p (N1NWI7)

Proteins
Probable 1-acyl-sn-glycerol-3-phosphate acyltransferase (SLC1, YDL052C, P33333); Glycerol-3-phosphate O-acyltransferase 1 (GPT1, YBL011W, P32784); Glycerol-3-phosphate O-acyltransferase 2 (GPT2, YKR067W, P36148); Lysophospholipid acyltransferase (ALE1, YOR175C, Q08548); CDP-diacylglycerol--glycerol-3-phosphate 3-phosphatidyltransferase (PGS1, YCL004W, P25578); Phosphatidate cytidylyltransferase (CDS1, YBR029C, P38221); Cardiolipin synthase (CRD1, YDL142C, Q07560); Lipase 5 (TGL5, YOR081C, Q12043); Lipase 4 (TGL4, YKR089C, P36165); Phosphatidylglycerophosphatase GEP4, mitochondrial (GEP4, YHR100C, P38812); Taz1p (N1NWI7); Cld1p (N1P9W4); Mitochondrial distribution and morphology protein 35 (MDM35, YKL053C-A, O60200); Mitochondrial distribution and morphology protein 10 (MDM10, YAL010C, P18409); Maintenance of mitochondrial morphology protein 1 (MMM1, YLL006W, P41800); Mitochondrial distribution and morphology protein 34 (MDM34, YGL219C, P53083); Phosphatidate cytidylyltransferase, mitochondrial (TAM41, YGR046W, P53230); Protein UPS1, mitochondrial (UPS1, YLR193C, Q05776); Lysophosphatidic acid:oleoyl-CoA acyltransferase 1 (LOA1, YPR139C, Q06508); Mitochondrial distribution and morphology protein 12 (MDM12, YOL009C, Q92328)

Metabolites
Coenzyme A; Glycerol 3-phosphate; Pyrophosphate; LPA(16:0/0:0); Cytidine triphosphate; Palmityl-CoA; Dihydroxyacetone phosphate; Cytidine monophosphate; NADPH; NADP; hexadec-2-enoyl-CoA; palmitoyl-CoA; hydron; water; phosphate; PA(16:0/16:1(9Z)); CL(14:0/16:1(11Z)/16:1(11Z)/22:1(11Z)); 1-MLCL(0:0/16:0/16:0/16:0); 2-MLCL(16:0/16:0/16:0/0:0); CDP-DG(14:0/16:1(11Z)); CDP-DG(16:0/16:0); PA(14:0/16:1(11Z)); PGP(14:0/16:1(11Z)); PG(14:0/16:1(11Z)); Glycerone phosphate